Aminobenzoate degradation in Bordetella bronchiseptica (strain ATCC BAA-588 / NCTC 13252 / RB50)
Subsystem of Path2Models BMID000000141577, a genome-scale metabolic model of Bordetella bronchiseptica (strain ATCC BAA-588 / NCTC 13252 / RB50). It holds 30 reactions and 40 genes.
The model assigns no subsystems; reactions are grouped by the KEGG pathway of their KEGG reaction, so a group may be only a fragment of its pathway. Arrows are two-way because the pipeline did not curate directions.

1. (S)-3-Hydroxybutanoyl-CoA hydro-lyase (MNXR1863_i), EC 4.2.1.-, 4.2.1.116, 4.2.1.17, 4.2.1.55
   H2O + crotonoyl-CoA(4-) ⇌ (S)-3-hydroxybutanoyl-CoA(4-)  (intracellular)
   Genes: BB0763 or BB1124 or BB1794 or BB4589 or BB4614 or BB4306

2. 2,3-dihydroxybenzoate carboxy-lyase (MNXR7048_i), EC 4.1.1.46
   H(+) + 2,3-dihydroxybenzoate ⇌ CO(2) + catechol  (intracellular)
   Genes: BB0271

3. Anthranilate,NADH:oxygen oxidoreductase (1,2-hydroxylating, deaminating, decarboxylating) (MNXR6101_i), EC 1.14.12.1
   3 H(+) + NADH(2-) + anthranilate + dioxygen ⇌ CO(2) + NH4(+) + catechol + NAD(+)  (intracellular)
   Genes: BB0277 or BB0278 or BB0279 or BB0727 or BB1107 or BB1581 or BB1586 or BB1590 or BB1591 or BB3155

4. Anthranilate,NADPH:oxygen oxidoreductase (1,2-hydroxylating, deaminating, decarboxylating) (MNXR5836_i), EC 1.14.12.1
   3 H(+) + anthranilate + dioxygen + NADPH ⇌ CO(2) + NH4(+) + catechol + NADP(+)  (intracellular)
   Genes: BB0277 or BB0278 or BB0279 or BB0727 or BB1107 or BB1581 or BB1586 or BB1590 or BB1591 or BB3155

5. nitrobenzene 1,2-dioxygenase (MNXR17485_i), EC 1.14.-.-
   H(+) + dioxygen + nitrobenzene ⇌ nitrite + catechol  (intracellular)
   Genes: BB4773

6. aniline dioxygenase (MNXR17479_i), EC 1.14.-.-
   dioxygen + aniline ⇌ NH4(+) + catechol  (intracellular)
   Genes: BB4773

7. R05280 (MNXR16006_i), EC 1.14.12.-
   2 H(+) + dioxygen + 4-aminobenzoate ⇌ NH4(+) + 3,4-dihydroxybenzoate  (intracellular)
   Genes: BB4290

8. vanillate:oxygen oxidoreductase (demethylating) (MNXR5340_i), EC 1.14.13.82
   H2O + 3,4-dihydroxybenzoate + formaldehyde + NAD(+) ⇌ H(+) + NADH(2-) + dioxygen + vanillate  (intracellular)
   Genes: BB4317 or BB4772

9. anthranilyl-CoA,NADH:oxygen oxidoreductase (de-aromatizing) (MNXR59580_i), EC 1.14.13.40
   H2O + 2 NAD(+) + 2-Amino-5-oxo-cyclohex-1-enecarboxy-CoA ⇌ H(+) + 2 NADH(2-) + anthraniloyl-CoA(4-) + dioxygen  (intracellular)
   Genes: BB4417

10. anthranilyl-CoA,NADH:oxygen oxidoreductase (de-aromatizing) (MNXR56763_i), EC 1.14.13.40
   H2O + 2 NADP(+) + 2-Amino-5-oxo-cyclohex-1-enecarboxy-CoA ⇌ H(+) + anthraniloyl-CoA(4-) + dioxygen + 2 NADPH  (intracellular)
   Genes: BB4417

11. Anthranilate:CoA ligase (AMP-forming) (MNXR8589_i), EC 6.2.1.32
   diphosphate(3-) + anthraniloyl-CoA(4-) + AMP ⇌ CoA + anthranilate + ATP  (intracellular)
   Genes: BB4413

12. R05265 (MNXR15996_i), EC 1.14.-.-
   3 H(+) + 2-hydroxy-4-nitrophenolate + dioxygen ⇌ nitrite + H2O + benzene-1,2,4-triol  (intracellular)
   Genes: BB4773

13. R07697 (MNXR17476_i), EC 1.14.-.-
   boric acid + phenol ⇌ phenylboronic acid + dioxygen  (intracellular)
   Genes: BB4773

14. 4-hydroxybenzaldehyde:NAD+ oxidoreductase (MNXR5337_i), EC 1.17.1.4, 1.2.1.28, 1.2.1.64, 1.2.1.67
   H2O + 4-hydroxybenzaldehyde + NAD(+) ⇌ 2 H(+) + NADH(2-) + 4-hydroxybenzoate  (intracellular)

15. 4-Hydroxybenzoate:CoA ligase (AMP-forming) (MNXR8588_i), EC 6.2.1.27
   diphosphate(3-) + AMP + 4-hydroxybenzoyl-CoA(4-) ⇌ CoA + 4-hydroxybenzoate + ATP  (intracellular)
   Genes: BB4412

16. 4-Hydroxybenzaldehyde:NADP+ oxidoreductase (MNXR10055_i), EC 1.2.1.-, 1.2.1.64, 1.2.1.7
   H2O + NADP(+) + 4-hydroxybenzaldehyde ⇌ 2 H(+) + 4-hydroxybenzoate + NADPH  (intracellular)

17. Benzaldehyde:NAD+ oxidoreductase (MNXR988_i), EC 1.17.1.4, 1.2.1.21, 1.2.1.24, 1.2.1.28, 1.2.1.29, 1.2.1.3, 1.2.1.36, 1.2.1.39, 1.2.1.5, 1.2.1.64, 1.5.1.12
   H2O + benzaldehyde + NAD(+) ⇌ 2 H(+) + NADH(2-) + benzoate  (intracellular)
   Genes: MetaCyc_BB0322_MONOMER

18. Benzoyl phosphate phosphohydrolase (MNXR59251_i), EC 3.6.1.7
   H2O + Benzoyl phosphate ⇌ 2 H(+) + benzoate + phosphate  (intracellular)
   Genes: BB4981

19. Nitrile aminohydrolase (MNXR9872_i), EC 3.5.5.1, 3.5.5.5, 3.5.5.7
   2 H2O + benzonitrile ⇌ NH4(+) + benzoate  (intracellular)
   Genes: BB1116 or BB1933

20. Acylamide aminohydrolase (MNXR9831_i), EC 3.5.1.13, 3.5.1.4, 3.5.5.1
   H2O + benzamide ⇌ NH4(+) + benzoate  (intracellular)
   Genes: BB3200 or BB3382 or BB4111 or BB4983

21. benzaldehyde:NADP+ oxidoreductase (MNXR6971_i), EC 1.2.1.28, 1.2.1.5, 1.2.1.7
   H2O + benzaldehyde + NADP(+) ⇌ 2 H(+) + benzoate + NADPH  (intracellular)

22. R07668 (MNXR60471_i), EC 2.1.1.-
   H(+) + cob(I)alamin + vanillate ⇌ 3,4-dihydroxybenzoate + Methylcobalamin  (intracellular)
   Genes: BB4317 or BB4772

23. RXN-2.c (MNXR22490_i), EC 2.1.1.-
   3,4-dihydroxybenzoate + 5-methyltetrahydrofolate(2-) ⇌ (6S)-5,6,7,8-tetrahydrofolate + vanillate  (intracellular)
   Genes: BB4317 or BB4772 or MetaCyc_BB4772_MONOMER

24. 4-Hydroxybenzoylformate carboxy-lyase (MNXR15111_i), EC 4.1.1.7
   H(+) + 4-hydroxyphenylglyoxylate ⇌ CO(2) + 4-hydroxybenzaldehyde  (intracellular)
   Genes: MetaCyc_BB0923_MONOMER

25. benzoylformate carboxy-lyase (benzaldehyde-forming) (MNXR7078_i), EC 4.1.1.7
   H(+) + phenylglyoxylate ⇌ CO(2) + benzaldehyde  (intracellular)

26. (S)-2-hydroxy-2-phenylacetate:acceptor 2-oxidoreductase (MNXR60470_i), EC 1.1.99.31
   (S)-mandelate + flavin mononucleotide ⇌ FMNH2 + phenylglyoxylate  (intracellular)
   Genes: BB1109

27. R04160 (MNXR59610_i), EC 1.1.99.31
   (S)-4-hydroxymandelate + an oxidized electron acceptor ⇌ 4-hydroxyphenylglyoxylate + AH2  (intracellular)
   Genes: BB1109 or MetaCyc_BB1109_MONOMER

28. R07828 (MNXR60524_i), EC 6.2.1.-
   H(+) + cyclopropanecarboxylate + CoA + ATP ⇌ ADP + phosphate + Cyclopropanecarboxyl-CoA  (intracellular)
   Genes: BB4701

29. R05420 (MNXR59847_i), EC 3.1.1.-, 3.1.1.92
   H2O + 4-sulfomuconolactone ⇌ H(+) + maleylacetate + HSO(3)(-)  (intracellular)
   Genes: BB2718

30. mandelate racemase (MNXR6778_i), EC 5.1.2.2
   (S)-mandelate ⇌ (R)-mandelate  (intracellular)
   Genes: MetaCyc_BB4687_MONOMER or MetaCyc_BB2815_MONOMER

Genes: BB0763, BB1124, BB1794, BB4589, BB4614, BB4306, BB0271, BB4290, BB4773, BB4317, BB4772, BB4417, BB4413, BB0277, BB0278, BB0279, BB0727, BB1107, BB1581, BB1586, BB1590, BB1591, BB3155, BB4981, BB1116, BB1933, BB3200, BB3382, BB4111, BB4983, BB1109, MetaCyc_BB1109_MONOMER, BB4701, BB4412, MetaCyc_BB4772_MONOMER, BB2718, MetaCyc_BB0923_MONOMER, MetaCyc_BB4687_MONOMER, MetaCyc_BB2815_MONOMER, MetaCyc_BB0322_MONOMER